Pathway: Peptidoglycan biosynthesis - Rhodococcus opacus B4
KEGG pathway rop00550
Organism: Rhodococcus opacus B4 (Prokaryotes > Bacteria > Actinomycetota > Rhodococcus)
Projected from a reference pathway through KEGG orthologs, so not all of it need apply to this organism.
Class: Metabolism > Glycan biosynthesis and metabolism

Peptidoglycan is a macromolecule made of long aminosugar strands cross-linked by short peptides. It forms the cell wall in bacteria surrounding the cytoplasmic membrane. The glycan strands are typically comprised of repeating N-acetylglucosamine (GlcNAc) and N-acetylmuramic acid (MurNAc) disaccharides. Each MurNAc is linked to a peptide of three to five amino acid residues. Disaccharide subunits are first assembled on the cytoplasmic side of the bacterial membrane on a polyisoprenoid anchor (lipid I and II). Polymerization of disaccharide subunits by transglycosylases and cross-linking of glycan strands by transpeptidases occur on the other side of the membrane. Bacterial cell wall biosynthesis inhibitors form a major class of antibiotics.

Reactions:
* UDP-N-acetyl-alpha-D-glucosamine => UDP-N-acetyl-3-(1-carboxyvinyl)-D-glucosamine. Phosphoenolpyruvate + UDP-N-acetyl-alpha-D-glucosamine <=> UDP-N-acetyl-3-(1-carboxyvinyl)-D-glucosamine + Orthophosphate (R00660, EC 2.5.1.7). Catalysed by UDP-N-acetylglucosamine 1-carboxyvinyltransferase: murA (ROP_11780).
* UDP-N-acetyl-3-(1-carboxyvinyl)-D-glucosamine => UDP-N-acetylmuramate. UDP-N-acetylmuramate + NAD+ <=> UDP-N-acetyl-3-(1-carboxyvinyl)-D-glucosamine + NADH + H+ (R03191, EC 1.3.1.98). Catalysed by UDP-N-acetylmuramate dehydrogenase: murB (ROP_17580).
* UDP-N-acetylmuramate => UDP-N-acetylmuramoyl-L-alanine. ATP + UDP-N-acetylmuramate + L-Alanine <=> ADP + Orthophosphate + UDP-N-acetylmuramoyl-L-alanine (R03193, EC 6.3.2.8). Catalysed by UDP-N-acetylmuramate--alanine ligase: murC (ROP_08150).
* UDP-N-acetylmuramoyl-L-alanine => UDP-N-acetylmuramoyl-L-alanyl-D-glutamate. ATP + UDP-N-acetylmuramoyl-L-alanine + D-Glutamate <=> ADP + Orthophosphate + UDP-N-acetylmuramoyl-L-alanyl-D-glutamate (R02783, EC 6.3.2.9). Catalysed by UDP-N-acetylmuramoylalanine--D-glutamate ligase: murD (ROP_08180).
* UDP-N-acetylmuramoyl-L-alanyl-gamma-D-glutamyl-L-lysine + D-Alanyl-D-alanine => UDPMurNAc(oyl-L-Ala-D-gamma-Glu-L-Lys-D-Ala-D-Ala). ATP + UDP-N-acetylmuramoyl-L-alanyl-gamma-D-glutamyl-L-lysine + D-Alanyl-D-alanine <=> ADP + Orthophosphate + UDPMurNAc(oyl-L-Ala-D-gamma-Glu-L-Lys-D-Ala-D-Ala) (R04573, EC 6.3.2.10). Catalysed by UDP-N-acetylmuramoyl-tripeptide--D-alanyl-D-alanine ligase: murF (ROP_08200).
* UDPMurNAc(oyl-L-Ala-D-gamma-Glu-L-Lys-D-Ala-D-Ala) + di-trans,poly-cis-Undecaprenyl phosphate => MurAc(oyl-L-Ala-D-gamma-Glu-L-Lys-D-Ala-D-Ala)-diphospho-undecaprenol. UDPMurNAc(oyl-L-Ala-D-gamma-Glu-L-Lys-D-Ala-D-Ala) + di-trans,poly-cis-Undecaprenyl phosphate <=> UMP + MurAc(oyl-L-Ala-D-gamma-Glu-L-Lys-D-Ala-D-Ala)-diphospho-undecaprenol (R05629, EC 2.7.8.13). Catalysed by phospho-N-acetylmuramoyl-pentapeptide-transferase: mraY (ROP_08190).
* MurAc(oyl-L-Ala-D-gamma-Glu-L-Lys-D-Ala-D-Ala)-diphospho-undecaprenol => Undecaprenyl-diphospho-N-acetylmuramoyl-(N-acetylglucosamine)-L-alanyl-gamma-D-glutamyl-L-lysyl-D-alanyl-D-alanine. MurAc(oyl-L-Ala-D-gamma-Glu-L-Lys-D-Ala-D-Ala)-diphospho-undecaprenol + UDP-N-acetyl-alpha-D-glucosamine <=> Undecaprenyl-diphospho-N-acetylmuramoyl-(N-acetylglucosamine)-L-alanyl-gamma-D-glutamyl-L-lysyl-D-alanyl-D-alanine + UDP (R05662, EC 2.4.1.227). Catalysed by UDP-N-acetylglucosamine--N-acetylmuramyl-(pentapeptide) pyrophosphoryl-undecaprenol N-acetylglucosamine transferase: murG (ROP_08160).
* Undecaprenyl-diphospho-N-acetylmuramoyl-(N-acetylglucosamine)-L-alanyl-gamma-D-glutamyl-L-lysyl-D-alanyl-D-alanine => Undecaprenyl-diphospho-N-acetylmuramoyl-(N-acetylglucosamine)-L-alanyl-D-isoglutaminyl-L-lysyl-D-alanyl-D-alanine. ATP + Undecaprenyl-diphospho-N-acetylmuramoyl-(N-acetylglucosamine)-L-alanyl-gamma-D-glutamyl-L-lysyl-D-alanyl-D-alanine + Ammonia <=> ADP + Orthophosphate + Undecaprenyl-diphospho-N-acetylmuramoyl-(N-acetylglucosamine)-L-alanyl-D-isoglutaminyl-L-lysyl-D-alanyl-D-alanine (R05030, EC 6.3.5.13). Catalysed by lipid II isoglutaminyl synthase (glutamine-hydrolysing): ROP_41440; lipid II isoglutaminyl synthase (glutamine-hydrolysing): ROP_41450.
* UDP-N-acetylmuramoyl-L-alanyl-D-glutamate => UDP-N-acetylmuramoyl-L-alanyl-gamma-D-glutamyl-meso-2,6-diaminopimelate. ATP + UDP-N-acetylmuramoyl-L-alanyl-D-glutamate + meso-2,6-Diaminoheptanedioate <=> ADP + Orthophosphate + UDP-N-acetylmuramoyl-L-alanyl-gamma-D-glutamyl-meso-2,6-diaminopimelate (R02788, EC 6.3.2.13). Catalysed by UDP-N-acetylmuramoyl-L-alanyl-D-glutamate--2,6-diaminopimelate ligase: ROP_09880, murE (ROP_08210).
* UDP-N-acetylmuramoyl-L-alanyl-gamma-D-glutamyl-meso-2,6-diaminopimelate + D-Alanyl-D-alanine => UDP-N-acetylmuramoyl-L-alanyl-D-glutamyl-6-carboxy-L-lysyl-D-alanyl-D-alanine. ATP + UDP-N-acetylmuramoyl-L-alanyl-gamma-D-glutamyl-meso-2,6-diaminopimelate + D-Alanyl-D-alanine <=> ADP + Orthophosphate + UDP-N-acetylmuramoyl-L-alanyl-D-glutamyl-6-carboxy-L-lysyl-D-alanyl-D-alanine (R04617, EC 6.3.2.10). Catalysed by UDP-N-acetylmuramoyl-tripeptide--D-alanyl-D-alanine ligase: murF.
* UDP-N-acetylmuramoyl-L-alanyl-D-glutamyl-6-carboxy-L-lysyl-D-alanyl-D-alanine + di-trans,poly-cis-Undecaprenyl phosphate => Undecaprenyl-diphospho-N-acetylmuramoyl-L-alanyl-D-glutamyl-meso-2,6-diaminopimeloyl-D-alanyl-D-alanine. UDP-N-acetylmuramoyl-L-alanyl-D-glutamyl-6-carboxy-L-lysyl-D-alanyl-D-alanine + di-trans,poly-cis-Undecaprenyl phosphate <=> UMP + Undecaprenyl-diphospho-N-acetylmuramoyl-L-alanyl-D-glutamyl-meso-2,6-diaminopimeloyl-D-alanyl-D-alanine (R05630, EC 2.7.8.13). Catalysed by phospho-N-acetylmuramoyl-pentapeptide-transferase: mraY.
* Undecaprenyl-diphospho-N-acetylmuramoyl-L-alanyl-D-glutamyl-meso-2,6-diaminopimeloyl-D-alanyl-D-alanine => Undecaprenyl-diphospho-N-acetylmuramoyl-(N-acetylglucosamine)-L-alanyl-D-glutamyl-meso-2,6-diaminopimeloyl-D-alanyl-D-alanine. Undecaprenyl-diphospho-N-acetylmuramoyl-L-alanyl-D-glutamyl-meso-2,6-diaminopimeloyl-D-alanyl-D-alanine + UDP-N-acetyl-alpha-D-glucosamine <=> Undecaprenyl-diphospho-N-acetylmuramoyl-(N-acetylglucosamine)-L-alanyl-D-glutamyl-meso-2,6-diaminopimeloyl-D-alanyl-D-alanine + UDP (R05032, EC 2.4.1.227). Catalysed by UDP-N-acetylglucosamine--N-acetylmuramyl-(pentapeptide) pyrophosphoryl-undecaprenol N-acetylglucosamine transferase: murG.
* UDP-N-acetyl-3-(1-carboxyvinyl)-D-glucosamine => UDP-N-acetylmuramate. UDP-N-acetylmuramate + NADP+ <=> UDP-N-acetyl-3-(1-carboxyvinyl)-D-glucosamine + NADPH + H+ (R03192, EC 1.3.1.98). Catalysed by UDP-N-acetylmuramate dehydrogenase: murB.
* D-Alanine <=> D-Alanyl-D-alanine. ATP + 2 D-Alanine <=> ADP + Orthophosphate + D-Alanyl-D-alanine (R01150, EC 6.3.2.4). Catalysed by D-alanine-D-alanine ligase: ddl (ROP_65580).
* trans,trans-Farnesyl diphosphate => di-trans,poly-cis-Undecaprenyl diphosphate. trans,trans-Farnesyl diphosphate + 8 Isopentenyl diphosphate <=> di-trans,poly-cis-Undecaprenyl diphosphate + 8 Diphosphate (R06447, EC 2.5.1.31). Catalysed by undecaprenyl diphosphate synthase: uppS (ROP_09450).
* di-trans,poly-cis-Undecaprenyl diphosphate => di-trans,poly-cis-Undecaprenyl phosphate. di-trans,poly-cis-Undecaprenyl diphosphate + H2O <=> di-trans,poly-cis-Undecaprenyl phosphate + Orthophosphate (R05627, EC 3.6.1.27). Catalysed by undecaprenyl-diphosphatase: uppP (ROP_06170).

Other genes on the map:
* ftsI (ROP_08220): peptidoglycan synthase FtsI [K03587; EC 3.4.16.4]
* pbpA (ROP_35130): penicillin-binding protein PbpA [K05364]
* dac (ROP_63020): putative D-alanyl-D-alanine carboxypeptidase [K07258; EC 3.4.16.4]
* dac (ROP_43170): putative D-alanyl-D-alanine carboxypeptidase [K07259; EC 3.4.16.4, 3.4.21.-]
